Thiamine metabolism in Helicobacter pylori oki673
Subsystem of Helicobacter_pylori_oki673_SEED_model (emmamglass/reconstructor), a genome-scale metabolic model of Helicobacter pylori oki673. It holds 6 reactions and 6 genes.
The model file names no subsystems; reactions are grouped by the subsystem or pathway that their identifiers have in BiGG, VMH, KEGG or MetaCyc, so a group may be only a fragment of its pathway.

1. ATP:4-amino-5-hydroxymethyl-2-methylpyrimidine 5-phosphotransferase, EC 2.7.1.49
   ATP + Toxopyrimidine ⇌ ADP + H+ + 4-Amino-5-phosphomethyl-2-methylpyrimidine  (cytosol_0)
   Genes: fig|1382925.3.peg.886

2. ATP:4-amino-2-methyl-5-phosphomethylpyrimidine phosphotransferase, EC 2.7.4.7
   ATP + H+ + 4-Amino-5-phosphomethyl-2-methylpyrimidine ⇌ ADP + 4-Amino-2-methyl-5-diphosphomethylpyrimidine  (cytosol_0)
   Genes: fig|1382925.3.peg.886

3. 2 methyl 4 amino 5 hydroxymethylpyrimidine diphosphate 4 methyl 5 2 phosphoethyl thiazole 2 methyl 4 aminopyridine 5 methenyltransferase, EC 2.5.1.3
   4-Methyl-5--2-phosphoethyl-thiazole + 4-Amino-2-methyl-5-diphosphomethylpyrimidine ⇌ PPi + Thiamine phosphate  (cytosol_0)
   Genes: fig|1382925.3.peg.885 or fig|1382925.3.peg.884

4. ATP thiamine diphosphotransferase, EC 2.7.6.2
   ATP + Thiamin ⇌ AMP + TPP + H+  (cytosol_0)
   Genes: fig|1382925.3.peg.1317

5. 1-Deoxy-D-xylulose-5-phosphate pyruvate-lyase (carboxylating), EC 2.2.1.7
   Pyruvate + H+ + Glyceraldehyde3-phosphate → CO2 + 1-deoxy-D-xylulose5-phosphate  (cytosol_0)
   Genes: fig|1382925.3.peg.374

6. ATP:4-methyl-5-(2-hydroxyethyl)-thiazole 2-phosphotransferase, EC 2.7.1.50
   ATP + 4-Methyl-5--2-hydroxyethyl-thiazole ⇌ ADP + H+ + 4-Methyl-5--2-phosphoethyl-thiazole  (cytosol_0)
   Genes: fig|1382925.3.peg.887